A KEGG organism pathway
Organism: Bordetella bronchiseptica MO149 (Prokaryotes > Bacteria > Betaproteobacteria > Bordetella) (part 2 of 3)
Derived from the reference map by orthology, which does not show that the pathway is active here.

[Further reactions]
- 3-Methylfumaryl-CoA <=> (3S)-Citramalyl-CoA. 3-Methylfumaryl-CoA + H2O <=> (3S)-Citramalyl-CoA (R09282, EC 4.2.1.153). Catalysed by 3-methylfumaryl-CoA hydratase: BN115_0595.
- Catechol <=> 2-Hydroxymuconate semialdehyde. Catechol + Oxygen <=> 2-Hydroxymuconate semialdehyde (R00816, EC 1.13.11.2). Catalysed by catechol 2,3-dioxygenase: BN115_4447.
- 2-Hydroxymuconate <=> gamma-Oxalocrotonate (R03966, EC 5.3.2.6). Catalysed by 4-oxalocrotonate tautomerase: BN115_0240, BN115_1786.
- 2-Hydroxymuconate semialdehyde <=> 2-Hydroxy-2,4-pentadienoate. 2-Hydroxy-2,4-pentadienoate + Formate <=> 2-Hydroxymuconate semialdehyde + H2O (R02604, EC 3.7.1.9). Catalysed by 2-hydroxymuconate-semialdehyde hydrolase: BN115_2405.
- 4-Methylcatechol <=> 2-Hydroxy-5-methyl-cis,cis-muconic semialdehyde. 4-Methylcatechol + Oxygen <=> 2-Hydroxy-5-methyl-cis,cis-muconic semialdehyde (R05295, EC 1.13.11.2). Catalysed by catechol 2,3-dioxygenase: BN115_4447.
- 2-Hydroxy-5-methyl-cis,cis-muconate <=> 2-Oxo-5-methyl-cis-muconate (R05389, EC 5.3.2.6). Catalysed by 4-oxalocrotonate tautomerase: BN115_0240, BN115_1786.
- 2-Hydroxy-5-methyl-cis,cis-muconic semialdehyde <=> 2-Hydroxy-cis-hex-2,4-dienoate. 2-Hydroxy-5-methyl-cis,cis-muconic semialdehyde + H2O <=> Formate + 2-Hydroxy-cis-hex-2,4-dienoate (R05865, EC 3.7.1.9). Catalysed by 2-hydroxymuconate-semialdehyde hydrolase: BN115_2405.
- Acetoacetyl-CoA <=> (R)-3-Hydroxybutanoyl-CoA. (R)-3-Hydroxybutanoyl-CoA + NADP+ <=> Acetoacetyl-CoA + NADPH + H+ (R01977, EC 1.1.1.36). Catalysed by acetoacetyl-CoA reductase: phbB (BN115_3318).
- (R)-3-Hydroxybutanoyl-CoA <=> Crotonoyl-CoA. (R)-3-Hydroxybutanoyl-CoA <=> Crotonoyl-CoA + H2O (R03027, EC 4.2.1.55). Catalysed by 3-hydroxybutyryl-CoA dehydratase: BN115_1094, BN115_2969.
- D-Lysine <=> 6-Amino-2-oxohexanoate (R13034). Catalysed by D-lysine oxidase: BN115_3927.
- Delta1-Piperideine-2-carboxylate <=> L-Pipecolate. L-Pipecolate + NADP+ <=> Delta1-Piperideine-2-carboxylate + NADPH + H+ (R02203, EC 1.5.1.21). Catalysed by delta1-piperideine-2-carboxylate reductase: BN115_2739, BN115_3632.
- L-2-Aminoadipate 6-semialdehyde <=> L-2-Aminoadipate (R13037). Catalysed by L-aminoadipate-semialdehyde dehydrogenase: BN115_0651, BN115_1517.
- trans-Cinnamate <=> cis-3-(3-Carboxyethenyl)-3,5-cyclohexadiene-1,2-diol. trans-Cinnamate + Oxygen + NADH + H+ <=> cis-3-(3-Carboxyethenyl)-3,5-cyclohexadiene-1,2-diol + NAD+ (R06783, EC 1.14.12.19). Catalysed by 3-phenylpropionate/trans-cinnamate dioxygenase ferredoxin reductase component: BN115_0263, BN115_1053, BN115_1535, BN115_1996; 3-phenylpropionate/trans-cinnamate dioxygenase ferredoxin component: BN115_0264.
- trans-3-Hydroxycinnamate <=> trans-2,3-Dihydroxycinnamate. trans-3-Hydroxycinnamate + Oxygen + NADH + H+ <=> trans-2,3-Dihydroxycinnamate + H2O + NAD+ (R06787, EC 1.14.13.127). Catalysed by 3-(3-hydroxy-phenyl)propionate hydroxylase: BN115_0864.
- 2-Hydroxy-6-ketononatrienedioate <=> 2-Hydroxy-2,4-pentadienoate. 2-Hydroxy-6-ketononatrienedioate + H2O <=> 2-Hydroxy-2,4-pentadienoate + Fumarate (R06789, EC 3.7.1.14). Catalysed by 2-hydroxy-6-oxonona-2,4-dienedioate hydrolase: mhpC (BN115_4448).
- Benzoate <=> (1R,6S)-1,6-Dihydroxycyclohexa-2,4-diene-1-carboxylate. Benzoate + NADH + H+ + Oxygen <=> (1R,6S)-1,6-Dihydroxycyclohexa-2,4-diene-1-carboxylate + NAD+ (R05621, EC 1.14.12.10). Catalysed by benzoate/toluate 1,2-dioxygenase reductase component: BN115_0701.
- Toluate <=> cis-1,2-Dihydroxy-4-methylcyclohexa-3,5-diene-1-carboxylate. Toluate + Oxygen + NADH + H+ <=> cis-1,2-Dihydroxy-4-methylcyclohexa-3,5-diene-1-carboxylate + NAD+ (R05290, EC 1.14.12.-). Catalysed by benzoate/toluate 1,2-dioxygenase reductase component: BN115_0701.
- o-Toluate <=> 1,2-Dihydroxy-6-methylcyclohexa-3,5-dienecarboxylate. o-Toluate + Oxygen + NADH + H+ <=> 1,2-Dihydroxy-6-methylcyclohexa-3,5-dienecarboxylate + NAD+ (R05428, EC 1.14.12.-). Catalysed by benzoate/toluate 1,2-dioxygenase reductase component: BN115_0701.
- m-Methylbenzoate <=> 1,6-Dihydroxy-5-methylcyclohexa-2,4-dienecarboxylate. m-Methylbenzoate + NADH + Oxygen + H+ <=> 1,6-Dihydroxy-5-methylcyclohexa-2,4-dienecarboxylate + NAD+ (R05665, EC 1.14.12.-). Catalysed by benzoate/toluate 1,2-dioxygenase reductase component: BN115_0701.
- Acetate <=> Acetyl-CoA. ATP + Acetate + CoA <=> AMP + Diphosphate + Acetyl-CoA (R00235, EC 6.2.1.1). Catalysed by acetyl-CoA synthetase: BN115_0588, BN115_1095, BN115_3366, BN115_3397.
- 10-Formyltetrahydrofolate <=> 5,10-Methenyltetrahydrofolate. 5,10-Methenyltetrahydrofolate + H2O <=> 10-Formyltetrahydrofolate + H+ (R01655, EC 3.5.4.9). Catalysed by methylenetetrahydrofolate dehydrogenase (NADP+) / methenyltetrahydrofolate cyclohydrolase: folD (BN115_2589), folD (BN115_3633).
- 5,10-Methenyltetrahydrofolate <=> 5,10-Methylenetetrahydrofolate. 5,10-Methylenetetrahydrofolate + NADP+ <=> 5,10-Methenyltetrahydrofolate + NADPH (R01220, EC 1.5.1.5). Catalysed by methylenetetrahydrofolate dehydrogenase (NADP+) / methenyltetrahydrofolate cyclohydrolase: folD.
- 5,10-Methylenetetrahydrofolate <=> 5-Methyltetrahydrofolate. 5-Methyltetrahydrofolate + NAD+ <=> 5,10-Methylenetetrahydrofolate + NADH + H+ (R07168, EC 1.5.1.54). Catalysed by methylenetetrahydrofolate reductase (NADH): BN115_0188.
- Naphthalene <=> cis-1,2-Dihydronaphthalene-1,2-diol. Naphthalene + Oxygen + NADH + H+ <=> cis-1,2-Dihydronaphthalene-1,2-diol + NAD+ (R02968, EC 1.14.12.12). Catalysed by naphthalene 1,2-dioxygenase ferredoxin component: ndoA (BN115_1540).
- (2R)-3-Sulfolactate <=> 3-Sulfopyruvate. (2R)-3-Sulfolactate + NAD+ <=> 3-Sulfopyruvate + NADH + H+ (R07136, EC 1.1.1.37). Catalysed by malate dehydrogenase: mdH.
- 2-Hydroxycyclohexane-1-carbonyl-CoA <=> 2-Oxocyclohexane-1-carbonyl-CoA. 2-Hydroxycyclohexane-1-carbonyl-CoA + NAD+ <=> 2-Oxocyclohexane-1-carbonyl-CoA + NADH + H+ (R05582, EC 1.1.1.-). Catalysed by 2-hydroxycyclohexanecarboxyl-CoA dehydrogenase: BN115_0553, BN115_2006, BN115_4427.
- 3-Oxopropanoate <=> Acetyl-CoA. 3-Oxopropanoate + CoA + NAD+ <=> Acetyl-CoA + CO2 + NADH + H+ (R00705, EC 1.2.1.18, 1.2.1.27). Catalysed by malonate-semialdehyde dehydrogenase (acetylating) / methylmalonate-semialdehyde dehydrogenase: mmsA (BN115_0837), BN115_2208, BN115_3404.
- 3-Oxopropanoate <=> Acetyl-CoA. 3-Oxopropanoate + CoA + NADP+ <=> Acetyl-CoA + CO2 + NADPH + H+ (R00706, EC 1.2.1.18). Catalysed by malonate-semialdehyde dehydrogenase (acetylating) / methylmalonate-semialdehyde dehydrogenase: mmsA, BN115_2208, BN115_3404.
- (S)-Malate <=> Pyruvate + CO2. (S)-Malate + NADP+ <=> Pyruvate + CO2 + NADPH + H+ (R00216, EC 1.1.1.40). Catalysed by malate dehydrogenase (oxaloacetate-decarboxylating)(NADP+): maeB (BN115_0885), maeB (BN115_1334), maeB (BN115_3344).
- 3-(Methylthio)propanoyl-CoA <=> 3-(Methylthio)acryloyl-CoA. 3-(Methylthio)propanoyl-CoA + Acceptor <=> 3-(Methylthio)acryloyl-CoA + Reduced acceptor (R11130, EC 1.3.99.41). Catalysed by 3-(methylsulfanyl)propanoyl-CoA dehydrogenase: BN115_1072, BN115_3243.
- Toluene <=> Benzyl alcohol. Benzyl alcohol + 2 Oxidized ferredoxin + H2O <=> Toluene + Oxygen + 2 Reduced ferredoxin + 2 H+ (R02550, EC 1.14.15.26, 1.14.13.-). Catalysed by toluene monooxygenase electron transfer component: BN115_0501.
- Phthalate <=> cis-4,5-Dihydroxycyclohexa-1(6),2-diene-1,2-dicarboxylate. Phthalate + Oxygen + NADH + H+ <=> cis-4,5-Dihydroxycyclohexa-1(6),2-diene-1,2-dicarboxylate + NAD+ (R03630, EC 1.14.12.7). Catalysed by phthalate 4,5-dioxygenase: BN115_4450.
- 4,5-Dihydroxyphthalate <=> 3,4-Dihydroxybenzoate. 4,5-Dihydroxyphthalate <=> 3,4-Dihydroxybenzoate + CO2 (R01635, EC 4.1.1.55). Catalysed by 4,5-dihydroxyphthalate decarboxylase: BN115_0374.
- Nitrite <=> Nitrate. Nitrite + Acceptor + H2O <=> Nitrate + Reduced acceptor (R00798, EC 1.7.99.-). Catalysed by nitrate reductase (cytochrome): napA (BN115_2344); nitrate reductase (cytochrome), electron transfer subunit: napB (BN115_2343).
- Thiosulfate <=> Tetrathionate. 2 Thiosulfate + 2 Ferricytochrome c <=> Tetrathionate + 2 Ferrocytochrome c (R00029, EC 1.8.2.2). Catalysed by thiosulfate dehydrogenase: BN115_2178.
- Anthranilate <=> Catechol. Anthranilate + Oxygen + NADH + H+ <=> Catechol + Ammonia + CO2 + NAD+ (R00823, EC 1.14.12.1). Catalysed by anthranilate 1,2-dioxygenase large subunit: BN115_0262, BN115_1545; anthranilate 1,2-dioxygenase small subunit: BN115_0261, BN115_1544.
- Anthranilate <=> Catechol. Anthranilate + Oxygen + NADPH + H+ <=> Catechol + Ammonia + CO2 + NADP+ (R00825, EC 1.14.12.1). Catalysed by anthranilate 1,2-dioxygenase large subunit: BN115_0262, BN115_1545; anthranilate 1,2-dioxygenase small subunit: BN115_0261, BN115_1544.
- Salicylate <=> 2,5-Dihydroxybenzoate. Salicylate + NADH + Oxygen + H+ <=> 2,5-Dihydroxybenzoate + NAD+ + H2O (R07709, EC 1.14.13.172). Catalysed by naphthalene 1,2-dioxygenase ferredoxin component: ndoA.
- Salicylate <=> 2,5-Dihydroxybenzoate. Salicylate + NADPH + Oxygen + H+ <=> 2,5-Dihydroxybenzoate + NADP+ + H2O (R07710, EC 1.14.13.172). Catalysed by naphthalene 1,2-dioxygenase ferredoxin component: ndoA.
- Acetaldehyde <=> Acetate. Acetaldehyde + NAD+ + H2O <=> Acetate + NADH + H+ (R00710, EC 1.2.1.3). Catalysed by aldehyde dehydrogenase (NAD+): BN115_0718, BN115_4622.
- Acetate <=> Acetyl-CoA. ATP + Acetate + CoA <=> ADP + Acetyl-CoA + Orthophosphate (R00229, EC 6.2.1.13). Catalysed by acetate---CoA ligase (ADP-forming) subunit beta: BN115_0642; acetate---CoA ligase (ADP-forming): BN115_1530, BN115_1660, BN115_4385.
- Acetaldehyde <=> Acetate. Acetaldehyde + NADP+ + H2O <=> Acetate + NADPH + H+ (R00711, EC 1.2.1.-). Catalysed by aldehyde dehydrogenase: acoD (BN115_2725).
- Glycolate <=> Glyoxylate. Glycolate + NADP+ <=> Glyoxylate + NADPH + H+ (R00465, EC 1.1.1.79). Catalysed by glyoxylate/hydroxypyruvate reductase: BN115_0410, BN115_3161.
- Glycolate <=> Glyoxylate. Glycolate + Oxygen <=> Glyoxylate + Hydrogen peroxide (R00475, EC 1.1.3.15). Catalysed by glycolate dehydrogenase FAD-linked subunit: glcD (BN115_3099); glycolate dehydrogenase FAD-binding subunit: glcE (BN115_3098); glycolate dehydrogenase iron-sulfur subunit: glcF (BN115_3097).
- Glycolate <=> Glyoxylate. Glycolate + Acceptor <=> Glyoxylate + Reduced acceptor (R00476, EC 1.1.99.14). Catalysed by glycolate dehydrogenase FAD-linked subunit: glcD; glycolate dehydrogenase FAD-binding subunit: glcE; glycolate dehydrogenase iron-sulfur subunit: glcF.
- Succinate + 2-Hydroxy-2,4-pentadienoate <=> 2-Hydroxy-6-oxonona-2,4-diene-1,9-dioate. 2-Hydroxy-2,4-pentadienoate + Succinate <=> 2-Hydroxy-6-oxonona-2,4-diene-1,9-dioate + H2O (R02603, EC 3.7.1.14). Catalysed by 2-hydroxy-6-oxonona-2,4-dienedioate hydrolase: mhpC.
- Succinate <=> Succinyl-CoA. Succinyl-CoA + Acetate <=> Acetyl-CoA + Succinate (R10343, EC 2.8.3.18). Catalysed by succinyl-CoA:acetate CoA-transferase: BN115_1763.
- Fumarate + Acetoacetate <=> 4-Fumarylacetoacetate. Acetoacetate + Fumarate <=> 4-Fumarylacetoacetate + H2O (R01364, EC 3.7.1.2). Catalysed by fumarylacetoacetase: fahA (BN115_0860).
- (S)-Malate <=> Glyoxylate. (S)-Malate + CoA <=> Acetyl-CoA + H2O + Glyoxylate (R00472, EC 2.3.3.9). Catalysed by malate synthase: glcB (BN115_0093).
- Pyruvate <=> Phosphoenolpyruvate. ATP + Pyruvate <=> ADP + Phosphoenolpyruvate (R00200, EC 2.7.1.40). Catalysed by pyruvate kinase: pykA (BN115_3787).
- Phosphoenolpyruvate <=> 3-Phosphonopyruvate (R00661, EC 5.4.2.9). Catalysed by phosphoenolpyruvate phosphomutase: pepM (BN115_0996).
- Phosphonoacetaldehyde <=> Acetaldehyde. Phosphonoacetaldehyde + H2O <=> Acetaldehyde + Orthophosphate (R00747, EC 3.11.1.1). Catalysed by phosphonoacetaldehyde hydrolase: BN115_3134.
- Phosphonoacetate <=> Acetate. Phosphonoacetate + H2O <=> Acetate + Orthophosphate (R00318, EC 3.11.1.2). Catalysed by phosphonoacetate hydrolase: phnA (BN115_0965).
- Pyruvate <=> Acetyl-CoA. Pyruvate + CoA + NAD+ <=> Acetyl-CoA + CO2 + NADH + H+ (R00209, EC 1.2.1.104). Catalysed by pyruvate dehydrogenase E1 component: aceE (BN115_2586), aceE (BN115_3343); dihydrolipoyl dehydrogenase: BN115_2138, lpdA (BN115_2584), odhL (BN115_3338), lpdA (BN115_4370); pyruvate dehydrogenase E2 component (dihydrolipoyllysine-residue acetyltransferase): aceF (BN115_2585), BN115_4378.
- Pyruvate + Succinate semialdehyde <=> 2,4-Dihydroxyhept-2-enedioate. Succinate semialdehyde + Pyruvate <=> 2,4-Dihydroxyhept-2-enedioate (R01647, EC 4.1.2.52). Catalysed by 4-hydroxy-2-oxoheptanedioate aldolase: hpaI (BN115_0714), BN115_0983, BN115_3647.
- Succinate semialdehyde <=> Succinate. Succinate semialdehyde + NAD+ + H2O <=> Succinate + NADH + H+ (R00713, EC 1.2.1.16). Catalysed by succinate-semialdehyde dehydrogenase / glutarate-semialdehyde dehydrogenase: BN115_0038, gabD, BN115_4000.
- Succinate semialdehyde <=> Succinate. Succinate semialdehyde + NADP+ + H2O <=> Succinate + NADPH + H+ (R00714, EC 1.2.1.16, 1.2.1.79). Catalysed by succinate-semialdehyde dehydrogenase / glutarate-semialdehyde dehydrogenase: BN115_0038, gabD, BN115_4000.
- (S)-3-Hydroxybutanoyl-CoA <=> Acetoacetyl-CoA. (S)-3-Hydroxybutanoyl-CoA + NADP+ <=> Acetoacetyl-CoA + NADPH + H+ (R01976, EC 1.1.1.157). Catalysed by 3-hydroxybutyryl-CoA dehydrogenase: BN115_0403, BN115_2676, paaH.
- Oxaloacetate <=> Phosphoenolpyruvate. GTP + Oxaloacetate <=> GDP + Phosphoenolpyruvate + CO2 (R00431, EC 4.1.1.32). Catalysed by phosphoenolpyruvate carboxykinase (GTP): pckG (BN115_2680).
- Oxaloacetate <=> Phosphoenolpyruvate. ITP + Oxaloacetate <=> IDP + Phosphoenolpyruvate + CO2 (R00726, EC 4.1.1.32). Catalysed by phosphoenolpyruvate carboxykinase (GTP): pckG.
- Adipyl-CoA <=> 5-Carboxy-2-pentenoyl-CoA. Adipyl-CoA + FAD <=> 5-Carboxy-2-pentenoyl-CoA + FADH2 (R06943, EC 1.3.99.-). Catalysed by acyl-CoA dehydrogenase: BN115_0584, BN115_4261.
- L-Glutamate <=> L-Glutamine. 2 L-Glutamate + NADP+ <=> L-Glutamine + 2-Oxoglutarate + NADPH + H+ (R00114, EC 1.4.1.13). Catalysed by glutamate synthase (NADPH) large chain: gltB; glutamate synthase (NADPH) small chain: BN115_4510.
- L-Glutamate <=> 2-Oxoglutarate. L-Glutamate + NAD+ + H2O <=> 2-Oxoglutarate + Ammonia + NADH + H+ (R00243, EC 1.4.1.3). Catalysed by glutamate dehydrogenase (NAD(P)+): gdhA.
- 2-Oxoglutarate <=> Succinyl-CoA. 2-Oxoglutarate + CoA + NAD+ <=> Succinyl-CoA + CO2 + NADH + H+ (R08549, EC 1.2.1.105). Catalysed by 2-oxoglutarate dehydrogenase E1 component: odhA (BN115_3340); dihydrolipoyl dehydrogenase: BN115_2138, lpdA, odhL; 2-oxoglutarate dehydrogenase E2 component (dihydrolipoamide succinyltransferase): odhB (BN115_3339).
- L-Glutamate <=> 4-Aminobutanoate. L-Glutamate <=> 4-Aminobutanoate + CO2 (R00261, EC 4.1.1.15). Catalysed by glutamate decarboxylase: BN115_2465.
- 4-Aminobutanoate <=> Succinate semialdehyde. 4-Aminobutanoate + 2-Oxoglutarate <=> Succinate semialdehyde + L-Glutamate (R01648, EC 2.6.1.19). Catalysed by 4-aminobutyrate aminotransferase: goaG (BN115_1709); 4-aminobutyrate aminotransferase / (S)-3-amino-2-methylpropionate transaminase / 5-aminovalerate transaminase: BN115_3155.
- 4-Aminobutanoate <=> Succinate semialdehyde. 4-Aminobutanoate + Pyruvate <=> Succinate semialdehyde + L-Alanine (R10178, EC 2.6.1.96). Catalysed by 4-aminobutyrate---pyruvate transaminase: BN115_3162.
- L-Glutamate <=> L-Glutamyl-tRNA(Glu). tRNA(Glu) + L-Glutamate + ATP <=> L-Glutamyl-tRNA(Glu) + Diphosphate + AMP (R05578, EC 6.1.1.17). Catalysed by glutamyl-tRNA synthetase: gltX (BN115_4047).
- L-Glutamyl-tRNA(Glu) <=> (S)-4-Amino-5-oxopentanoate. L-Glutamyl-tRNA(Glu) + NADPH + H+ <=> (S)-4-Amino-5-oxopentanoate + tRNA(Glu) + NADP+ (R04109, EC 1.2.1.70). Catalysed by glutamyl-tRNA reductase: hemA (BN115_0368).
- (S)-4-Amino-5-oxopentanoate <=> 5-Aminolevulinate. 5-Aminolevulinate <=> (S)-4-Amino-5-oxopentanoate (R02272, EC 5.4.3.8). Catalysed by glutamate-1-semialdehyde 2,1-aminomutase: hemL (BN115_4085).
- 5-Aminolevulinate <=> Porphobilinogen. 2 5-Aminolevulinate <=> Porphobilinogen + 2 H2O (R00036, EC 4.2.1.24). Catalysed by porphobilinogen synthase: hemB (BN115_0061).
- Porphobilinogen <=> Hydroxymethylbilane. 4 Porphobilinogen + H2O <=> Hydroxymethylbilane + 4 Ammonia (R00084, EC 2.5.1.61). Catalysed by hydroxymethylbilane synthase: HemC (BN115_2951).
- Hydroxymethylbilane <=> Uroporphyrinogen III. Hydroxymethylbilane <=> Uroporphyrinogen III + H2O (R03165, EC 4.2.1.75). Catalysed by uroporphyrinogen-III synthase: BN115_2950.
- Uroporphyrinogen III <=> Precorrin 2. 2 S-Adenosyl-L-methionine + Uroporphyrinogen III <=> 2 S-Adenosyl-L-homocysteine + Precorrin 2 (R03194, EC 2.1.1.107). Catalysed by uroporphyrin-III C-methyltransferase / precorrin-2 dehydrogenase / sirohydrochlorin ferrochelatase: cysG (BN115_1325); uroporphyrin-III C-methyltransferase: BN115_2949.
- Precorrin 2 <=> Sirohydrochlorin. Precorrin 2 + NAD+ <=> Sirohydrochlorin + NADH + H+ (R03947, EC 1.3.1.76). Catalysed by uroporphyrin-III C-methyltransferase / precorrin-2 dehydrogenase / sirohydrochlorin ferrochelatase: cysG.
- Isocitrate <=> Glyoxylate. Isocitrate <=> Succinate + Glyoxylate (R00479, EC 4.1.3.1). Catalysed by isocitrate/methylisocitrate lyase: aceA.
- 3-Phospho-D-glycerate <=> 3-Phosphonooxypyruvate. 3-Phospho-D-glycerate + NAD+ <=> 3-Phosphonooxypyruvate + NADH + H+ (R01513, EC 1.1.1.95). Catalysed by D-3-phosphoglycerate dehydrogenase / 2-oxoglutarate reductase: BN115_1482, serA (BN115_4150), BN115_4408.
- D-Ribose 5-phosphate <=> 5-Phospho-alpha-D-ribose 1-diphosphate. ATP + D-Ribose 5-phosphate <=> AMP + 5-Phospho-alpha-D-ribose 1-diphosphate (R01049, EC 2.7.6.1). Catalysed by ribose-phosphate pyrophosphokinase: prsA (BN115_0870).
- D-Lysine <=> 6-Amino-2-oxohexanoate. D-Lysine + 2-Oxo acid <=> 6-Amino-2-oxohexanoate + D-Amino acid (R02851, EC 2.6.1.21). Catalysed by D-alanine transaminase: BN115_0158, BN115_0319.
- L-Serine <=> O-Acetyl-L-serine. L-Serine + Acetyl-CoA <=> O-Acetyl-L-serine + CoA (R00586, EC 2.3.1.30). Catalysed by serine O-acetyltransferase: srpH (BN115_1704).
- L-Serine <=> 5,10-Methylenetetrahydromethanopterin. L-Serine + 5,6,7,8-Tetrahydromethanopterin <=> 5,10-Methylenetetrahydromethanopterin + Glycine + H2O (R09099, EC 2.1.2.1). Catalysed by glycine hydroxymethyltransferase: glyA.
- 2-Phospho-D-glycerate <=> 3-Phospho-D-glycerate (R01518, EC 5.4.2.11). Catalysed by 2,3-bisphosphoglycerate-dependent phosphoglycerate mutase: gpmA (BN115_0283); 2,3-bisphosphoglycerate-dependent phosphoglycerate mutase: gpmB (BN115_1408).
- alpha-D-Glucose 6-phosphate <=> beta-D-Fructose 6-phosphate (R02740, EC 5.3.1.9). Catalysed by glucose-6-phosphate isomerase: pgi.
- Toluate <=> cis-1,2-Dihydroxy-4-methylcyclohexa-3,5-diene-1-carboxylate. Toluate + Oxygen + NADPH + H+ <=> cis-1,2-Dihydroxy-4-methylcyclohexa-3,5-diene-1-carboxylate + NADP+ (R05291, EC 1.14.12.-). Catalysed by benzoate/toluate 1,2-dioxygenase reductase component: BN115_0701.
- Homogentisate <=> 4-Maleylacetoacetate. Homogentisate + Oxygen <=> 4-Maleylacetoacetate (R02519, EC 1.13.11.5). Catalysed by homogentisate 1,2-dioxygenase: hmgA (BN115_0861).
- 4-Maleylacetoacetate <=> 4-Fumarylacetoacetate (R03181, EC 5.2.1.2). Catalysed by maleylacetoacetate isomerase: BN115_1896.
- 3-Fumarylpyruvate <=> Fumarate + Pyruvate. 3-Fumarylpyruvate + H2O <=> Fumarate + Pyruvate (R01085, EC 3.7.1.20). Catalysed by fumarylpyruvate hydrolase: BN115_2946.
- 4-Hydroxybenzoate <=> Phenol. 4-Hydroxybenzoate <=> Phenol + CO2 (R01238, EC 4.1.1.61). Catalysed by flavin prenyltransferase: BN115_0372.
- Formate <=> CO2. Formate + NAD+ <=> H+ + CO2 + NADH (R00519, EC 1.17.1.9). Catalysed by formate dehydrogenase: BN115_1360; formate dehydrogenase major subunit: fdsA (BN115_1278), fdhA (BN115_2915); formate dehydrogenase iron-sulfur subunit: fdsB (BN115_1279), fdhB (BN115_2914); formate dehydrogenase subunit delta: fdsD (BN115_1276); formate dehydrogenase subunit gamma: fdsG (BN115_1280), fdhC (BN115_2912).
- 4-Hydroxybenzoate <=> 4-Hydroxybenzoyl-CoA. 4-Hydroxybenzoyl-CoA + H2O <=> 4-Hydroxybenzoate + CoA (R01301, EC 3.1.2.23). Catalysed by 4-hydroxybenzoyl-CoA thioesterase: BN115_4088.
- 2,3-Dihydroxybenzoate <=> Catechol. 2,3-Dihydroxybenzoate <=> Catechol + CO2 (R00821, EC 4.1.1.46). Catalysed by 2,3-dihydroxybenzoate decarboxylase: BN115_0256.
- Benzoate <=> (1R,6S)-1,6-Dihydroxycyclohexa-2,4-diene-1-carboxylate. Benzoate + NADPH + H+ + Oxygen <=> (1R,6S)-1,6-Dihydroxycyclohexa-2,4-diene-1-carboxylate + NADP+ (R05622, EC 1.14.12.10). Catalysed by benzoate/toluate 1,2-dioxygenase reductase component: BN115_0701.
- 2,3-Dihydroxytoluene <=> 2-Hydroxy-6-keto-2,4-heptadienoate. 2,3-Dihydroxytoluene + Oxygen <=> 2-Hydroxy-6-keto-2,4-heptadienoate (R04089, EC 1.13.11.2). Catalysed by catechol 2,3-dioxygenase: BN115_4447.
- S-(Hydroxymethyl)glutathione <=> S-Formylglutathione. S-(Hydroxymethyl)glutathione + NAD+ <=> S-Formylglutathione + NADH + H+ (R06983, EC 1.1.1.284). Catalysed by S-(hydroxymethyl)glutathione dehydrogenase / alcohol dehydrogenase: adhI (BN115_4507).
- S-Formylglutathione <=> Formate. S-Formylglutathione + H2O <=> Formate + Glutathione (R00527, EC 3.1.2.12). Catalysed by S-formylglutathione hydrolase: BN115_4506.
- N-Methyl-L-glutamate <=> Formaldehyde. N-Methyl-L-glutamate + Acceptor + H2O <=> L-Glutamate + Formaldehyde + Reduced acceptor (R00609, EC 1.5.99.5). Catalysed by methylglutamate dehydrogenase subunit A: soxB (BN115_3629); methylglutamate dehydrogenase subunit B: soxD (BN115_3628); methylglutamate dehydrogenase subunit C: soxA (BN115_3627); methylglutamate dehydrogenase subunit D: soxG (BN115_3626).
- Toluene <=> 3-Cresol. Toluene + Oxygen + NADPH + H+ <=> 3-Cresol + NADP+ + H2O (R03562, EC 1.14.13.-). Catalysed by toluene monooxygenase electron transfer component: BN115_0501.
- Toluene <=> 4-Cresol. Toluene + NADH + H+ + Oxygen <=> 4-Cresol + NAD+ + H2O (R05666, EC 1.14.13.236). Catalysed by toluene monooxygenase electron transfer component: BN115_0501.
- D-Gluconic acid <=> 2-Keto-D-gluconic acid. D-Gluconic acid + FAD <=> 2-Keto-D-gluconic acid + FADH2 (R01741, EC 1.1.99.3). Catalysed by gluconate 2-dehydrogenase alpha chain: BN115_1431; gluconate 2-dehydrogenase gamma chain: BN115_1430.
- L-Aspartate 4-semialdehyde <=> (2S,4S)-4-Hydroxy-2,3,4,5-tetrahydrodipicolinate. L-Aspartate 4-semialdehyde + Pyruvate <=> (2S,4S)-4-Hydroxy-2,3,4,5-tetrahydrodipicolinate + H2O (R10147, EC 4.3.3.7). Catalysed by 4-hydroxy-tetrahydrodipicolinate synthase: BN115_0100, dapA (BN115_0660), dapA (BN115_1054), dapA (BN115_1615), BN115_2083, BN115_4397.
- Ectoine <=> 5-Hydroxyectoine. Ectoine + 2-Oxoglutarate + Oxygen <=> 5-Hydroxyectoine + Succinate + CO2 (R08050, EC 1.14.11.55). Catalysed by ectoine hydroxylase: BN115_1934.
- 2-Oxohept-3-enedioate <=> 2,4-Dihydroxyhept-2-enedioate. 2-Oxohept-3-enedioate + H2O <=> 2,4-Dihydroxyhept-2-enedioate (R04132, EC 4.2.1.-). Catalysed by 2-oxo-hept-3-ene-1,7-dioate hydratase: hpcG (BN115_0713), BN115_1537.
- 3-Hydroxypimeloyl-CoA <=> 3-Oxopimeloyl-CoA. 3-Hydroxypimeloyl-CoA + NAD+ <=> 3-Oxopimeloyl-CoA + NADH + H+ (R05305, EC 1.1.1.35). Catalysed by 3-hydroxyacyl-CoA dehydrogenase / enoyl-CoA hydratase / 3-hydroxybutyryl-CoA epimerase: BN115_1696; 3-hydroxyacyl-CoA dehydrogenase: BN115_1694.
- 3-Oxopimeloyl-CoA <=> Glutaryl-CoA. 3-Oxopimeloyl-CoA + CoA <=> Glutaryl-CoA + Acetyl-CoA (R05586, EC 2.3.1.16). Catalysed by acetyl-CoA acyltransferase: BN115_0639, BN115_2369, BN115_1033, BN115_1693, BN115_4443.
- (S)-Allantoin <=> Allantoate. (S)-Allantoin + H2O <=> Allantoate (R02425, EC 3.5.2.5). Catalysed by allantoinase: BN115_0669.
- Urea <=> HCO3- + Ammonia. Urea + 2 H2O <=> HCO3- + 2 Ammonia (R13420, EC 3.5.1.5). Catalysed by urease subunit alpha: ureC (BN115_4004); urease subunit beta: ureB (BN115_4005); urease subunit gamma: ureA (BN115_4007).
- Acrylic acid <=> Acrylamide. Acrylic acid + Ammonia <=> Acrylamide + H2O (R05551, EC 3.5.1.4). Catalysed by amidase: BN115_0612, BN115_1769, BN115_2629, BN115_3800, BN115_4641.
- 3-Oxoadipate <=> 2-Maleylacetate. 3-Oxoadipate + NAD+ <=> 2-Maleylacetate + NADH + H+ (R02988, EC 1.3.1.32). Catalysed by maleylacetate reductase: BN115_2352.
- 3-Oxoadipate <=> 2-Maleylacetate. 3-Oxoadipate + NADP+ <=> 2-Maleylacetate + NADPH + H+ (R02989, EC 1.3.1.32). Catalysed by maleylacetate reductase: BN115_2352.
- 3-Oxoadipate <=> 3-Oxoadipyl-CoA. Succinyl-CoA + 3-Oxoadipate <=> Succinate + 3-Oxoadipyl-CoA (R02990, EC 2.8.3.6). Catalysed by 3-oxoadipate CoA-transferase, alpha subunit: catI (BN115_0399), pcaI (BN115_2829); 3-oxoadipate CoA-transferase, beta subunit: catJ (BN115_0398), pcaJ (BN115_2828).
- Anthranilate <=> Anthraniloyl-CoA. ATP + Anthranilate + CoA <=> AMP + Diphosphate + Anthraniloyl-CoA (R00982, EC 6.2.1.32). Catalysed by 2-aminobenzoate-CoA ligase: BN115_4089.
- Anthraniloyl-CoA <=> 2-Amino-5-oxocyclohex-1-enecarbonyl-CoA. Anthraniloyl-CoA + Oxygen + 2 NADH + 2 H+ <=> 2-Amino-5-oxocyclohex-1-enecarbonyl-CoA + H2O + 2 NAD+ (R03998, EC 1.14.13.40). Catalysed by anthraniloyl-CoA monooxygenase: BN115_4093.
- Anthraniloyl-CoA <=> 2-Amino-5-oxocyclohex-1-enecarbonyl-CoA. Anthraniloyl-CoA + Oxygen + 2 NADPH + 2 H+ <=> 2-Amino-5-oxocyclohex-1-enecarbonyl-CoA + H2O + 2 NADP+ (R03999, EC 1.14.13.40). Catalysed by anthraniloyl-CoA monooxygenase: BN115_4093.
- Thiosulfate <=> Sulfite. Thiosulfate + Cyanide ion <=> Sulfite + Thiocyanate (R01931, EC 2.8.1.1). Catalysed by thiosulfate/3-mercaptopyruvate sulfurtransferase: BN115_3139.
- Thiosulfate <=> Tetrathionate. Tetrathionate + 2 e- <=> 2 Thiosulfate (R10150). Catalysed by tetrathionate reductase subunit A: ttrA (BN115_1199); tetrathionate reductase subunit B: ttrB (BN115_1201); tetrathionate reductase subunit C: ttrC (BN115_1200).
- Parapyruvate <=> Pyruvate. Parapyruvate <=> 2 Pyruvate (R00008, EC 4.1.3.17). Catalysed by 4-hydroxy-4-methyl-2-oxoglutarate aldolase: BN115_1212, BN115_3818, BN115_4455.
- D-Glucose 1-phosphate <=> UDP-glucose. UTP + D-Glucose 1-phosphate <=> Diphosphate + UDP-glucose (R00289, EC 2.7.7.9). Catalysed by UTP--glucose-1-phosphate uridylyltransferase: BN115_3680.
- UDP-glucose <=> UDP-glucuronate. UDP-glucose + H2O + 2 NAD+ <=> UDP-glucuronate + 2 NADH + 2 H+ (R00286, EC 1.1.1.22). Catalysed by UDPglucose 6-dehydrogenase: rkpK (BN115_4484).

Name of this pathway: Microbial metabolism in diverse environments - Bordetella bronchiseptica MO149
KEGG pathway bbm01120
